Carnitine shuttle in Homo sapiens
Subsystem of S1SBMLmodel (MolecularBioinformatics/NAD-GSMM), a genome-scale metabolic model of Homo sapiens. It holds 6 reactions and 12 genes.

1. FACOAL160i ATP + Hexadecanoic acid + CoA --> AMP + Palmitoyl-CoA + Diphosphate (FACOAL160i), EC 6.2.1.3
   ATP + CoA + Hexadecanoic acid => AMP + Palmitoyl-CoA + Diphosphate  (unknownCompartment1)
   Genes: ACSL1 or ACSL3 or ACSL4 or ACSBG1 or ACSL6 or ACSL5 or ACSBG2

2. C160CPT1 Palmitoyl-CoA + L-Carnitine --> CoA + L-Palmitoylcarnitine (C160CPT1), EC 2.3.1.21
   L-Carnitine + Palmitoyl-CoA <=> CoA + L-Palmitoylcarnitine  (unknownCompartment1)
   Genes: CPT1B

3. r2435 carnitine carrier - Carnitine out, acyl carnitine in (r2435)
   L-Carnitine [unknownCompartment2] + L-Palmitoylcarnitine [unknownCompartment1] <=> L-Carnitine [unknownCompartment1] + L-Palmitoylcarnitine [unknownCompartment2]
   Genes: SLC25A20

4. C160CPT2 CoA + L-Palmitoylcarnitine --> Palmitoyl-CoA + L-Carnitine (C160CPT2), EC 2.3.1.21
   CoA + L-Palmitoylcarnitine <=> L-Carnitine + Palmitoyl-CoA  (unknownCompartment2)
   Genes: CPT2

5. PPA Pyrophosphate+H2O-->2Orthophosphate (PPA), EC 3.6.1.1
   H2O + Diphosphate => H + 2 Orthophosphate  (unknownCompartment1)
   Genes: PPA1

6. PPAm Pyrophosphate+H2O-->2Orthophosphate (PPAm), EC 3.6.1.1
   H2O + Diphosphate <=> H + 2 Orthophosphate  (unknownCompartment2)
   Genes: PPA2